Amino acid metabolism: Valine, Leucine and Isoleucine biosynthesis in an organism or community that the file does not name
Subsystem of SRR9220004.asm1 (Gibbons-Lab/2021_microbiome_course_data), a genome-scale metabolic model of an organism or community that the file does not name. It holds 3 reactions and 3 genes.
The model file names no subsystems; reactions are grouped by the subsystem or pathway that their identifiers have in BiGG, VMH, KEGG or MetaCyc, so a group may be only a fragment of its pathway.

1. Acetolactate synthase (step 2) (ACLSb)
   2-(alpha-Hydroxyethyl)thiamine diphosphate + Pyruvate → (S)-2-Acetolactate + Thiamine diphosphate  (cytosol)
   Genes: k141_18_277 or k141_18_278

2. Ketol-acid reductoisomerase (KARI_1)
   (S)-2-Aceto-2-hydroxybutanoate → (R)-3-Hydroxy-3-methyl-2-oxopentanoate  (cytosol)
   Genes: k141_18_105

3. Ketol-acid reductoisomerase, (R)-2,3-Dihydroxy-3-methylpentanoate forming (KARI_23dhmp_1)
   (R)-3-Hydroxy-3-methyl-2-oxopentanoate + H+ + NADPH → (R)-2,3-Dihydroxy-3-methylpentanoate + NADP+  (cytosol)
   Genes: k141_18_105

Genes: k141_18_277, k141_18_278, k141_18_105